Aflatoxin biosynthesis in Pelodictyon luteolum (strain DSM 273)
Subsystem of Path2Models BMID000000141543, a genome-scale metabolic model of Pelodictyon luteolum (strain DSM 273). It holds 1 reaction and 4 genes.
The model assigns no subsystems; reactions are grouped by the KEGG pathway of their KEGG reaction, so a group may be only a fragment of its pathway. Arrows are two-way because the pipeline did not curate directions.

1. Acetyl-CoA:carbon-dioxide ligase (ADP-forming), EC 6.4.1.2
   H(+) + malonyl-CoA(5-) + ADP + phosphate <=> acetyl-CoA(4-) + ATP + bicarbonate  (intracellular)
   Genes: Plut_0363 or Plut_1956 or Plut_1959 or Plut_1960

Genes: Plut_0363, Plut_1956, Plut_1959, Plut_1960